EMBL GEMs Lactobacillus fermentum IFO 3956: Glycine and Serine Metabolism
Organism: Lactobacillus fermentum IFO 3956
9 reactions and 8 genes.
The model file names no subsystems; reactions are grouped by the subsystem or pathway that their identifiers have in BiGG, VMH, KEGG or MetaCyc, so a group may be only a fragment of its pathway.

reaction | equation | compartment | EC | gene rule | PMID
DSERDHr: D-serine dehydrogenase | NADP+ + D-Serine <=> 2-Aminomalonate semialdehyde + H+ + NADPH | cytosol | - | WP_015639167.1 | -
LSERDHr: L-serine dehydrogenase | NADP+ + L-Serine <=> 2-Aminomalonate semialdehyde + H+ + NADPH | cytosol | 1.1.1.276 | WP_015639167.1 | -
GLYCK2: Glycerate kinase | ATP + (R)-Glycerate => D-Glycerate 2-phosphate + ADP + H+ | cytosol | 2.7.1.31 | WP_012390960.1 | -
PGCD: Phosphoglycerate dehydrogenase | 3-Phospho-D-glycerate + NAD+ => 3-Phosphohydroxypyruvate + H+ + NADH | cytosol | 1.1.1.95 | WP_012391124.1 or WP_012391789.1 | -
PSERT: Phosphoserine transaminase | 3-Phosphohydroxypyruvate + L-Glutamate => 2-Oxoglutarate + O-Phospho-L-serine | cytosol | 2.6.1.52 | WP_012391123.1 | -
PSP_L: Phosphoserine phosphatase (L-serine) | H2O + O-Phospho-L-serine => Phosphate + L-Serine | cytosol | 3.1.3.3 | FA028_RS06255 | -
GHMT2r: Glycine hydroxymethyltransferase, reversible | L-Serine + 5,6,7,8-Tetrahydrofolate <=> Glycine + H2O + 5,10-Methylenetetrahydrofolate | cytosol | 2.1.2.1 | WP_012390916.1 | -
GLYAT: Glycine C-acetyltransferase | Acetyl-CoA + Glycine <=> L-2-Amino-3-oxobutanoate + CoA | cytosol | 2.3.1.37 | - | -
SERD_D: D-serine deaminase | D-Serine => Ammonium + Pyruvate | cytosol | 4.3.1.18 | WP_012391106.1 | -